# Galactose metabolism - Streptomyces lydicus 103
KEGG pathway slc00052
Organism: Streptomyces lydicus 103 (Prokaryotes > Bacteria > Actinomycetota > Streptomyces)
Genes are placed on KEGG's reference pathway by orthology. The organism may not use every step.
Class: Metabolism > Carbohydrate metabolism

## Galactose degradation, Leloir pathway, galactose => alpha-D-glucose-1P (module M00632, complete in this genome)
Step 1: D-Galactose <=> alpha-D-Galactose (R10619, EC 5.1.3.3). Catalysed by aldose 1-epimerase: SL103_01065, SL103_06935, SL103_15700.
Step 2: alpha-D-Galactose => alpha-D-Galactose 1-phosphate. ATP + alpha-D-Galactose <=> ADP + alpha-D-Galactose 1-phosphate (R01092, EC 2.7.1.6). Catalysed by galactokinase: SL103_03605.
Step 3: alpha-D-Galactose 1-phosphate + UDP-glucose <=> UDP-alpha-D-galactose + D-Glucose 1-phosphate. UDP-glucose + alpha-D-Galactose 1-phosphate <=> D-Glucose 1-phosphate + UDP-alpha-D-galactose (R00955, EC 2.7.7.12). Catalysed by UDPglucose--hexose-1-phosphate uridylyltransferase: SL103_03595.
Step 4: UDP-alpha-D-galactose <=> UDP-glucose. UDP-glucose <=> UDP-alpha-D-galactose (R00291, EC 5.1.3.2). Catalysed by UDP-glucose 4-epimerase: SL103_01470, SL103_03600, SL103_04420.

## Further reactions
- D-Galactonate => 2-Dehydro-3-deoxy-D-galactonate. D-Galactonate <=> 2-Dehydro-3-deoxy-D-galactonate + H2O (R03033, EC 4.2.1.6). Catalysed by galactonate dehydratase: SL103_07120, SL103_16285.
- D-Tagatose 6-phosphate <=> D-Tagatose 1,6-bisphosphate. D-Tagatose 6-phosphate + ATP <=> D-Tagatose 1,6-bisphosphate + ADP (R03236, EC 2.7.1.11). Catalysed by ATP-dependent phosphofructokinase / diphosphate-dependent phosphofructokinase: SL103_08670, SL103_20635, SL103_28805.
- Lactose => alpha-D-Glucose + D-Galactose. Lactose + H2O <=> alpha-D-Glucose + D-Galactose (R01678, EC 3.2.1.23). Catalysed by beta-galactosidase: SL103_22735, SL103_22890.
- alpha-D-Glucose <=> alpha-D-Glucose 6-phosphate. ATP + alpha-D-Glucose <=> ADP + alpha-D-Glucose 6-phosphate (R01786, EC 2.7.1.2). Catalysed by glucokinase: SL103_08635, SL103_12735, SL103_25020, SL103_32295.
- Galactan => D-Galactose. Galactan + H2O <=> D-Galactose + Galactan (R01105, EC 3.2.1.23). Catalysed by beta-galactosidase: SL103_22735, SL103_22890; beta-galactosidase: SL103_03615, SL103_09230.
- alpha-D-Galactosyl-(1->3)-1D-myo-inositol <=> D-Galactose + myo-Inositol. alpha-D-Galactosyl-(1->3)-1D-myo-inositol + H2O <=> myo-Inositol + D-Galactose (R01194, EC 3.2.1.22). Catalysed by alpha-galactosidase: SL103_12745, SL103_13360, SL103_23275.
- Raffinose => Sucrose. Raffinose + H2O <=> D-Galactose + Sucrose (R01103, EC 3.2.1.22). Catalysed by alpha-galactosidase: SL103_12745, SL103_13360, SL103_23275.
- Sucrose => D-Glucose + D-Fructose. Sucrose + H2O <=> D-Fructose + D-Glucose (R00801, EC 3.2.1.20). Catalysed by alpha-glucosidase: SL103_08035, SL103_08055, SL103_13695, SL103_19100, SL103_19910, SL103_25815.
- Melibiose => D-Galactose + D-Glucose. Melibiose + H2O <=> D-Galactose + D-Glucose (R01101, EC 3.2.1.22). Catalysed by alpha-galactosidase: SL103_12745, SL103_13360, SL103_23275.
- Stachyose => D-Galactose + Raffinose. Stachyose + H2O <=> Raffinose + D-Galactose (R03634, EC 3.2.1.22). Catalysed by alpha-galactosidase: SL103_12745, SL103_13360, SL103_23275.
- D-Gal alpha 1->6D-Gal alpha 1->6D-Glucose => Melibiose + D-Galactose. D-Gal alpha 1->6D-Gal alpha 1->6D-Glucose + H2O <=> D-Galactose + Melibiose (R05549, EC 3.2.1.22). Catalysed by alpha-galactosidase: SL103_12745, SL103_13360, SL103_23275.
- D-Glucose 1-phosphate <=> UDP-glucose. UTP + D-Glucose 1-phosphate <=> Diphosphate + UDP-glucose (R00289, EC 2.7.7.9). Catalysed by UTP--glucose-1-phosphate uridylyltransferase: SL103_03345.
- 3-beta-D-Galactosyl-sn-glycerol <=> Glycerol + D-Galactose. 3-beta-D-Galactosyl-sn-glycerol + H2O <=> D-Galactose + Glycerol (R01104, EC 3.2.1.22). Catalysed by alpha-galactosidase: SL103_12745, SL103_13360, SL103_23275.
- Epimelibiose <=> D-Mannose + D-Galactose. Epimelibiose + H2O <=> D-Mannose + D-Galactose (R01329, EC 3.2.1.22). Catalysed by alpha-galactosidase: SL103_12745, SL103_13360, SL103_23275.
- Melibiitol <=> D-Sorbitol + D-Galactose. Melibiitol + H2O <=> D-Sorbitol + D-Galactose (R02926, EC 3.2.1.22). Catalysed by alpha-galactosidase: SL103_12745, SL103_13360, SL103_23275.

## Compounds on the reference map, across all species
UDP-glucose; D-Glucose; UDP-alpha-D-galactose; D-Fructose 6-phosphate; Sucrose; D-Fructose; D-Glucose 1-phosphate; Glycerone phosphate; Glycerol; D-Glyceraldehyde 3-phosphate; D-Galactose; myo-Inositol; D-Mannose; Lactose; alpha-D-Glucose; alpha-D-Galactose 1-phosphate; Raffinose; D-Glyceraldehyde; alpha-D-Glucose 6-phosphate; D-Sorbitol; D-Tagatose; D-Galactonate; alpha-D-Galactose; D-Tagatose 6-phosphate; D-Galactose 6-phosphate; N-Acetyl-D-galactosamine; 2-Dehydro-3-deoxy-D-galactonate; alpha-D-Galactosyl-(1->3)-1D-myo-inositol; 2-Dehydro-3-deoxy-6-phospho-D-galactonate; Stachyose; Galactitol; D-Galactosamine; D-Galactono-1,5-lactone; D-Galactono-1,4-lactone; UDP-alpha-D-galactofuranose; D-Tagatose 1,6-bisphosphate; Lactose 6'-phosphate; Melibiitol; Epimelibiose; 3-beta-D-Galactosyl-sn-glycerol; Melibiose; D-Gal alpha 1->6D-Gal alpha 1->6D-Glucose; Galactan; Galactitol 1-phosphate; N-Acetyl-D-galactosamine 6-phosphate; D-Galactosamine 6-phosphate

## Modules complete in this genome
- Galactose degradation, Leloir pathway, galactose => alpha-D-glucose-1P (M00632)
- UDP-Gal biosynthesis, Gal => UDP-Gal (M00554)

## Related pathways
- Glycolysis / Gluconeogenesis; Pentose phosphate pathway; Pentose and glucuronate interconversions; Fructose and mannose metabolism; Amino sugar and nucleotide sugar metabolism
